Sinorhizobium meliloti 1021 (ModelSEED/ProjectNotebooks): Purine metabolism
Organism: Sinorhizobium meliloti 1021
72 reactions and 71 genes.
The model file names no subsystems; reactions are grouped by the subsystem or pathway that their identifiers have in BiGG, VMH, KEGG or MetaCyc, so a group may be only a fragment of its pathway.

reaction | equation | compartment | EC | gene rule | PMID
rxn00515: ATP:nucleoside-diphosphate phosphatransferase | ATP + IDP ⇌ ADP + ITP | cytosol | 2.7.4.6 | peg_2458 | -
rxn00514: Inosine 5'-triphosphate pyrophosphohydrolase | H2O + ITP → PPi + IMP | cytosol | 3.6.1.-, 3.6.1.19, 3.6.1.8 | peg_2761 | -
rxn00832: IMP 1,2-hydrolase (decyclizing) | H2O + IMP ⇌ FAICAR | cytosol | 2.1.2.3, 3.5.4.10 | peg_4616 | -
rxn03137: 10-Formyltetrahydrofolate:5'-phosphoribosyl-5-amino-4- | AICAR + 10-Formyltetrahydrofolate ⇌ Tetrahydrofolate + FAICAR | cytosol | 2.1.2.3 | peg_4616 | -
rxn03004: 10-Formyltetrahydrofolate:5'-phosphoribosylglycinamide | GAR + 10-Formyltetrahydrofolate ⇌ N-Formyl-GAR + Tetrahydrofolate + H+ | cytosol | 2.1.2.2 | peg_2477 | -
rxn03084: 5'-Phosphoribosylformylglycinamide:L-glutamine amido-ligase | N-Formyl-GAR + H2O + L-Glutamine + ATP → 5'-Phosphoribosylformylglycinamidine + L-Glutamate + ADP + H+ + Phosphate | cytosol | 6.3.5.3 | peg_3067 and peg_3068 and peg_3073 | -
rxn02937: 2-(Formamido)-N1-(5-phosphoribosyl)acetamidine cyclo-ligase | 5'-Phosphoribosylformylglycinamidine + ATP ⇌ AIR + ADP + H+ + Phosphate | cytosol | 6.3.3.1 | peg_2478 | -
rxn00831: Inosine 5'-monophosphate phosphohydrolase | H2O + IMP → H+ + Phosphate + Inosine | cytosol | 3.1.3.5, 3.1.3.99 | peg_4096 | -
rxn01358: inosine:orthophosphate ribosyltransferase | H+ + Phosphate + Inosine ⇌ Ribose 1-phosphate + HYXN | cytosol | 2.4.2.1, 2.4.2.15 | peg_1423 | -
rxn00836: IMP:pyrophosphate phosphoribosyltransferase | PRPP + HYXN → PPi + IMP | cytosol | 2.4.2.8 | peg_3947 | -
rxn00834: IMP:NAD+ oxidoreductase | H2O + IMP + NAD ⇌ XMP + H+ + NADH | cytosol | 1.1.1.205 | peg_2054 or peg_827 or peg_2711 | -
rxn00917: Xanthosine-5'-phosphate:L-glutamine amido-ligase (AMP-forming) | H2O + L-Glutamine + ATP + XMP → PPi + AMP + L-Glutamate + GMP + H+ | cytosol | 6.3.5.2 | peg_1608 | -
rxn00913: Guanosine 5'-monophosphate phosphohydrolase | H2O + GMP → H+ + Guanosine + Phosphate | cytosol | 3.1.3.5 | peg_4096 | -
rxn01226: Guanosine ribohydrolase | H2O + Guanosine ⇌ Guanine + D-Ribose | cytosol | 3.2.2.1, 3.2.2.8 | peg_1709 or peg_4200 or peg_5416 | -
rxn00927: Adenosine ribohydrolase | H2O + Adenosine ⇌ Adenine + D-Ribose | cytosol | 3.2.2.1, 3.2.2.7, 3.2.2.8 | peg_1709 or peg_4200 or peg_5416 | -
rxn01299: Inosine ribohydrolase | H2O + Inosine ⇌ HYXN + D-Ribose | cytosol | 3.2.2.1, 3.2.2.2, 3.2.2.8 | peg_1709 or peg_4200 or peg_5416 | -
rxn01545: Xanthosine ribohydrolase | H2O + Xanthosine ⇌ XAN + D-Ribose | cytosol | 3.2.2.1, 3.2.2.8 | peg_1709 or peg_4200 or peg_5416 | -
rxn01649: Xanthosine:orthophosphate ribosyltransferase | Xanthosine + H+ + Phosphate ⇌ Ribose 1-phosphate + XAN | cytosol | 2.4.2.-, 2.4.2.1 | peg_1423 | -
rxn01297: Xanthine:NAD+ oxidoreductase | H2O + HYXN + NAD ⇌ XAN + H+ + NADH | cytosol | 1.17.1.4 | peg_5017 or peg_5633 or peg_5016 or peg_5632 or peg_1273 or peg_5426 or peg_1272 or peg_5018 or peg_5425 or peg_5772 or peg_5551 or peg_5631 or peg_5773 or peg_1271 or peg_1116 or peg_1115 or peg_5549 or peg_5548 | -
rxn01522: xanthine:NAD+ oxidoreductase | H2O + XAN + NAD ⇌ Urate + H+ + NADH | cytosol | 1.1.1.204, 1.17.1.4 | peg_5633 or peg_5017 or peg_5016 or peg_5632 or peg_1273 or peg_5426 or peg_5018 or peg_1272 or peg_5425 or peg_5772 or peg_5551 or peg_5631 or peg_5773 or peg_1271 or peg_1116 or peg_1115 or peg_5549 or peg_5548 | -
rxn01544: XMP:pyrophosphate phosphoribosyltransferase | PRPP + XAN → PPi + XMP | cytosol | 2.4.2.22, 2.4.2.8 | peg_3947 or peg_2931 | -
rxn01961: Xanthosine 5'-phosphate phosphohydrolase | H2O + XMP → Xanthosine + H+ + Phosphate | cytosol | 3.1.3.5 | peg_4096 | -
rxn01548: guanosine:orthophosphate ribosyltransferase | H+ + Guanosine + Phosphate ⇌ Guanine + Ribose 1-phosphate | cytosol | 2.4.2.1, 2.4.2.15 | peg_1423 | -
rxn00915: GMP:pyrophosphate phosphoribosyltransferase | Guanine + PRPP → PPi + GMP | cytosol | 2.4.2.22, 2.4.2.7, 2.4.2.8 | peg_3947 or peg_2931 | -
rxn00239: ATP:(d)GMP phosphotransferase | GMP + ATP ⇌ ADP + GDP | cytosol | 2.7.4.8 | peg_2441 or peg_5471 | -
rxn01446: Deoxyguanosine:orthophosphate ribosyltransferase | Deoxyguanosine + H+ + Phosphate ⇌ Guanine + deoxyribose-1-phosphate | cytosol | 2.4.2.1, 2.4.2.4 | peg_1423 | -
rxn01225: Guanine aminohydrolase | Guanine + H2O + H+ → NH3 + XAN | cytosol | 3.5.4.3 | peg_5777 or peg_5432 | -
rxn01859: Deoxyadenosine:orthophosphate ribosyltransferase | Deoxyadenosine + H+ + Phosphate ⇌ deoxyribose-1-phosphate + Adenine | cytosol | 2.4.2.1 | peg_1423 | -
rxn00926: Adenine aminohydrolase | H2O + Adenine + H+ → NH3 + HYXN | cytosol | 3.5.4.2 | peg_5417 | -
rxn01985: Deoxyinosine:orthophosphate ribosyltransferase | Deoxyinosine + H+ + Phosphate ⇌ deoxyribose-1-phosphate + HYXN | cytosol | 2.4.2.1, 2.4.2.4 | peg_1423 | -
rxn00131: AMP phosphoribohydrolase | AMP + H2O ⇌ Adenine + ribose-5-phosphate | cytosol | 3.2.2.4 | peg_2336 | -
rxn00139: AMP:pyrophosphate phosphoribosyltransferase | PRPP + Adenine → PPi + AMP | cytosol | 2.4.2.7, 2.4.2.8 | peg_3654 | -
rxn01138: Adenosine:orthophosphate ribosyltransferase | Adenosine + H+ + Phosphate ⇌ Adenine + Ribose 1-phosphate | cytosol | 2.4.2.1 | peg_1423 | -
rxn00838: IMP:L-aspartate ligase (GDP-forming) | L-Aspartate + IMP + GTP → Adenylosuccinate + 2 H+ + Phosphate + GDP | cytosol | 6.3.4.4 | peg_4022 | -
rxn00800: N6-(1,2-Dicarboxyethyl)AMP AMP-lyase | Adenylosuccinate ⇌ Fumarate + AMP | cytosol | 4.3.2.2 | peg_3053 | -
rxn03136: 1-(5'-Phosphoribosyl)-5-amino-4-(N-succinocarboxamide)-imidazole | SAICAR ⇌ Fumarate + AICAR | cytosol | 4.3.2.2 | peg_3053 | -
rxn00114: ATP:carbamate phosphotransferase | NH3 + ATP + CO2 ⇌ ADP + H+ + Carbamoylphosphate | cytosol | 2.7.2.2 | peg_369 | -
rxn00132: Adenosine 5'-monophosphate phosphohydrolase | AMP + H2O → Adenosine + H+ + Phosphate | cytosol | 3.1.3.5 | peg_4096 | -
rxn01137: Adenosine aminohydrolase | H2O + Adenosine + H+ → NH3 + Inosine | cytosol | 3.5.4.4 | peg_1426 | -
rxn01746: Allantoate amidinohydrolase | H2O + Allantoate ⇌ Urea + Ureidoglycolate | cytosol | 3.5.3.4 | peg_5422 | -
rxn00101: Urea amidohydrolase | H2O + Urea + 2 H+ → 2 NH3 + CO2 | cytosol | 3.5.1.5 | peg_3764 and peg_3767 and peg_3769 | -
rxn00327: Ureidoglycolate amidohydrolase (decarboxylating) | H2O + 2 H+ + Ureidoglycolate → 2 NH3 + Glyoxalate + CO2 | cytosol | 3.5.1.116, 3.5.3.19 | peg_6019 or peg_5802 | -
rxn02103: (S)-Ureidoglycolate:NADP+ oxidoreductase | NADP + Ureidoglycolate ⇌ NADPH + Oxalurate + H+ | cytosol | 1.1.1.154 | peg_796 | -
rxn02102: (S)-Ureidoglycolate:NAD+ oxidoreductase | NAD + Ureidoglycolate ⇌ Oxalurate + H+ + NADH | cytosol | 1.1.1.154, 1.1.1.350 | peg_796 | -
rxn03147: 1-(5-Phosphoribosyl)-5-amino-4-carboxyimidazole:L-aspartate ligase | L-Aspartate + 5'-Phosphoribosyl-4-carboxy-5-aminoimidazole + ATP → ADP + SAICAR + 2 H+ + Phosphate | cytosol | 6.3.2.6 | peg_3066 | -
rxn00062: ATP phosphohydrolase (protein-secreting) | H2O + ATP → ADP + H+ + Phosphate | cytosol | 3.6.1.15, 3.6.1.3, 3.6.1.5 | none (spontaneous) | -
rxn00097: ATP:AMP phosphotransferase | AMP + ATP ⇌ 2 ADP | cytosol | 2.7.4.3 | peg_2671 | -
rxn04457 | H+ + 5-Hydroxy-2-oxo-4-ureido-2,5-dihydro-1H-imidazole-5-carboxylate → CO2 + (R)-Allantoin | cytosol | - | none (spontaneous) | -
rxn04456 | H+ + 5-Hydroxy-2-oxo-4-ureido-2,5-dihydro-1H-imidazole-5-carboxylate → (S)(+)-Allantoin_C4H6N4O3 + CO2 | cytosol | 4.1.1.- | none (spontaneous) | -
rxn00790: 5-Phosphoribosylamine:pyrophosphate phosphoribosyltransferase | PRPP + H2O + L-Glutamine → PPi + L-Glutamate + 5-Phosphoribosylamine | cytosol | 2.4.2.14 | peg_2418 | -
rxn02895: 5-Phospho-D-ribosylamine:glycine ligase (ADP-forming) | ATP + Glycine + 5-Phosphoribosylamine → ADP + GAR + H+ + Phosphate | cytosol | 6.3.4.13 | peg_2152 | -
rxn00301: Guanosine 5'-triphosphate pyrophosphohydrolase | H2O + GTP → PPi + GMP | cytosol | 3.6.1.19, 3.6.1.8 | peg_2761 | -
rxn00303: ATP:GTP 3'-pyrophosphotransferase | ATP + GTP ⇌ Guanosine 5'-triphosphate,3'-diphosphate + AMP | cytosol | 2.7.6.5 | peg_2359 | -
rxn02518: 2'-Deoxyinosine-5'-triphosphate pyrophosphohydrolase | H2O + dITP → PPi + dIMP | cytosol | 3.6.1.-, 3.6.1.19 | peg_2761 | -
rxn02938: 1-(5-Phospho-D-ribosyl)-5-amino-4-imidazolecarboxylate carboxy-lyase | 5'-Phosphoribosyl-4-carboxy-5-aminoimidazole + H+ → AIR + CO2 | cytosol | 4.1.1.21 | peg_4079 and peg_4080 | -
rxn02521: 2',3'-Cyclic AMP 3'-nucleotidohydrolase | H2O + 2',3'-Cyclic AMP → 3'-AMP | cytosol | 3.1.4.16 | peg_2920 | -
rxn00379: ATP:sulfate adenylyltransferase | ATP + H+ + Sulfate ⇌ PPi + APS | cytosol | 2.7.7.4 | peg_2236 or peg_5363 or peg_2237 or peg_5362 or peg_468 or peg_469 | -
rxn00361: ATP:adenylylsulfate 3'-phosphotransferase | APS + ATP ⇌ ADP + 3-phosphoadenylylsulfate | cytosol | 2.7.1.25 | peg_5363 or peg_469 | -
rxn03483: 2',3'-Cyclic GMP 3'-nucleotidohydrolase | H2O + 2',3'-Cyclic GMP → Gp | cytosol | 3.1.4.16 | peg_2920 | -
rxn01962: XTP pyrophosphohydrolase | XTP + H2O → PPi + XMP | cytosol | 3.6.1.-, 3.6.1.19, 3.6.1.66 | peg_2761 | -
rxn00237: ATP:nucleoside-diphosphate phosphatransferase | ATP + GDP ⇌ ADP + GTP | cytosol | 2.7.4.6 | peg_2458 | -
rxn00242: Guanosine-3',5'-bis(diphosphate) 3'-pyrophosphohydrolase | Guanosine 3',5'-bis(diphosphate) + H2O → PPi + GDP | cytosol | 3.1.7.2 | peg_2359 | -
rxn01858: Deoxyadenosine aminohydrolase | H2O + Deoxyadenosine + H+ → NH3 + Deoxyinosine | cytosol | 3.5.4.4 | peg_1426 | -
rxn01445: 2'-Deoxyguanosine 5'-monophosphate phosphohydrolase | H2O + dGMP → Deoxyguanosine + H+ + Phosphate | cytosol | 3.1.3.5 | peg_4096 | -
rxn01352: dGTP triphosphohydrolase | dGTP + H2O ⇌ Triphosphate + Deoxyguanosine + H+ | cytosol | 3.1.5.1 | peg_2816 | -
rxn00839: ATP:nucleoside-diphosphate phosphatransferase | dADP + ATP ⇌ ADP + dATP | cytosol | 2.7.4.6 | peg_2458 | -
rxn01351: 2'-Deoxyguanosine 5'-triphosphate pyrophosphohydrolase | dGTP + H2O → PPi + dGMP | cytosol | 3.6.1.-, 3.6.1.19 | peg_2761 | -
rxn01509: ATP:(d)GMP phosphotransferase | dGMP + ATP ⇌ ADP + dGDP | cytosol | 2.7.4.12, 2.7.4.8 | peg_2441 or peg_5471 | -
rxn01353: ATP:nucleoside-diphosphate phosphatransferase | ATP + dGDP ⇌ dGTP + ADP | cytosol | 2.7.4.6 | peg_2458 | -
rxn01507: 2'-Deoxyadenosine 5'-monophosphate phosphohydrolase | H2O + dAMP → Deoxyadenosine + H+ + Phosphate | cytosol | 3.1.3.5 | peg_4096 | -
rxn01508: ATP:deoxyadenosine 5'-phosphotransferase | Deoxyadenosine + ATP ⇌ ADP + dAMP | cytosol | 2.7.1.76 | GAP | -
rxn01127: ATP:AMP phosphotransferase | dAMP + ATP ⇌ ADP + dADP | cytosol | 2.7.4.11, 2.7.4.3 | peg_2671 | -